Genome-scale model of Yarrowia lipolytica W29 (yhong075-sketch/iyali26_gem): Glycerophospholipid metabolism
Organism: Yarrowia lipolytica
45 reactions and 30 genes.

reaction | equation | compartment | EC | gene rule | PMID
R293: ethanolamine kinase | ATP + ethanolamine => 2 H+_p+1 + ADP + O-phosphoethanolamine | cytoplasm | 2.7.1.82 | YALI1_E20159g | -
R348: glycerol-3-phosphate dehydrogenase (NAD) | 2 H+_p+1 + NADH + dihydroxyacetone phosphate => NAD + glycerol 3-phosphate | cytoplasm | 1.1.1.8 | COBRAProtein381 | -
R635: phosphoethanolamine cytidyltransferase | H+_p+1 + CTP + O-phosphoethanolamine => diphosphate + CDP-ethanolamine | cytoplasm | 2.7.7.14 | YALI1_C08197g | -
R347: glycerol-3-phosphate dehydrogenase (fad) | FAD + glycerol 3-phosphate => dihydroxyacetone phosphate + FADH2 + 2 H+_p+1 | mitochondria | 1.1.5.3 | YALI1_B18499g | -
R350: glycerol-3-phosphate/dihydroxyacetone phosphate acyltransferase | acyl-CoA + dihydroxyacetone phosphate => CoA + acylglycerone phosphate | endosomal membrane | 2.3.1.42 | YALI1_C00230g | -
R351: glycerol-3-phosphate/dihydroxyacetone phosphate acyltransferase | acyl-CoA + dihydroxyacetone phosphate => acylglycerone phosphate + CoA | lipid particle | 2.3.1.42 | YALI1_C00230g | -
R1902: acyldihydroxyacetonephosphate reductase | acylglycerone phosphate + H+_p+1 + NADPH <=> 1-acyl-sn-glycerol 3-phosphate + NADP(+)_C21H28N7O17P3 | lipid particle | - | - | -
R352: glycerol-3-phosphate/dihydroxyacetone phosphate acyltransferase | acyl-CoA + glycerol 3-phosphate => CoA + 1-acyl-sn-glycerol 3-phosphate | endosomal membrane | 2.3.1.15 | YALI1_C00230g | - Closed in the default model.
R354: glycerophosphodiester phosphodiesterase (glycerophosphocholine) | H2O + sn-glycero-3-phosphocholine => choline + glycerol 3-phosphate | cytoplasm | 3.1.4.46, 3.1.4.2 | YALI1_E38859g | -
R212: choline kinase | ATP + choline => H+_p+1 + ADP + choline phosphate | cytoplasm | 2.7.1.32 | YALI1_E20159g | -
R213: choline phosphate cytididyltransferase | choline phosphate + CTP => diphosphate + CDP-choline | cytoplasm | 2.7.7.15 | YALI1_D22834g | -
R630: phosphatidylserine decarboxylase | H+_p+1 + phosphatidyl-L-serine => CO2 + phosphatidylethanolamine | Golgi membrane | 4.1.1.65 | YALI1_D04432g | -
R631: phosphatidylserine decarboxylase | H+_p+1 + phosphatidyl-L-serine => CO2 + phosphatidylethanolamine | vacuolar membrane | 4.1.1.65 | YALI1_D04432g | -
R1725: choline/ethanolaminephosphotransferase | CDP-ethanolamine + diglyceride => H+_p+1 + CMP + phosphatidylethanolamine | endosomal membrane | 2.7.8.1, 2.7.8.2 | YALI1_C15420g | - Closed in the default model.
R1728: PE diacylglycerol acyltransferase | phosphatidylethanolamine + diglyceride <=> triglyceride + 1-acylglycerophosphoethanolamine | endosomal membrane | - | COBRAProtein908 | -
R1835: phosphatidylethanolamine methyltransferase | S-adenosyl-L-methionine + phosphatidylethanolamine => H+_p+1 + S-adenosyl-L-homocysteine + phosphatidyl-N-methylethanolamine | endosomal membrane | 2.1.1.17 | COBRAProtein930 | -
R1845: phospholipid methyltransferase | S-adenosyl-L-methionine + phosphatidyl-N-methylethanolamine => H+_p+1 + S-adenosyl-L-homocysteine + phosphatidyl-N,N-dimethylethanolamine | endosomal membrane | 2.1.1.71 | COBRAProtein938 | -
R1844: phospholipid methyltransferase | S-adenosyl-L-methionine + phosphatidyl-N,N-dimethylethanolamine => H+_p+1 + S-adenosyl-L-homocysteine + phosphatidylcholine | endosomal membrane | 2.1.1.71 | COBRAProtein938 | -
R1730: PC phospholipase B | H2O + phosphatidylcholine => H+_p+1 + 1-acylglycerophosphocholine + fatty acid | endosomal membrane | 3.1.1.5 | COBRAProtein909 | -
R1731: LPC phospholipase B | H2O + 1-acylglycerophosphocholine => H+_p+1 + sn-glycero-3-phosphocholine + fatty acid | endosomal membrane | 3.1.1.5 | COBRAProtein909 | -
R196: CDP-diacylglycerol synthase | CTP + H+_p+1 + phosphatidate <=> CDP-diacylglycerol + diphosphate | endosomal membrane | 2.7.7.41 | YALI1_E17431g | -
R1839: phosphatidylinositol synthase | CDP-diacylglycerol + myo-inositol => H+_p+1 + CMP + 1-phosphatidyl-1D-myo-inositol | endosomal membrane | 2.7.8.11 | YALI1_F27002g | -
R1841: PS synthase | CDP-diacylglycerol + L-serine => H+_p+1 + CMP + phosphatidyl-L-serine | endosomal membrane | 2.7.8.8 | YALI1_D10930g | -
R2187: Phosphatidyl-N-methylethanolamine N-methyltransferase, yeast-specific | S-adenosyl-L-methionine [cytoplasm] + 0.01 phosphatidyl-N,N-dimethylethanolamine [endosomal membrane] => H+_p+1 [cytoplasm] + S-adenosyl-L-homocysteine [cytoplasm] + 0.01 phosphatidylcholine [cytoplasm] | several | - | COBRAProtein1034 | -
R1726: cholinephosphotransferase | CDP-choline + diglyceride => H+_p+1 + CMP + phosphatidylcholine | endosomal membrane | 2.7.8.2 | YALI1_C15420g | -
R1732: PC phospholipase B | H2O + phosphatidylcholine => H+_p+1 + 1-acylglycerophosphocholine + fatty acid | endosome | 3.1.1.5 | YALI1_E19263g or YALI1_D10495g or COBRAProtein910 or COBRAProtein913 | -
R1733: LPC phospholipase B | H2O + 1-acylglycerophosphocholine => H+_p+1 + sn-glycero-3-phosphocholine + fatty acid | endosome | 3.1.1.5 | YALI1_E19263g or YALI1_D10495g or COBRAProtein910 or COBRAProtein913 | -
R1734: PE phospholipase B | H2O + phosphatidylethanolamine => H+_p+1 + fatty acid + 1-acylglycerophosphoethanolamine | endosome | 3.1.1.5 | YALI1_E19263g or YALI1_D10495g or COBRAProtein910 or COBRAProtein913 | -
R1735: LPE phospholipase B | H2O + 1-acylglycerophosphoethanolamine => H+_p+1 + fatty acid + sn-glycero-3-phosphoethanolamine | endosome | 3.1.1.5 | YALI1_E19263g or YALI1_D10495g or COBRAProtein910 or COBRAProtein913 | -
R1736: PS phospholipase B | H2O + phosphatidyl-L-serine => H+_p+1 + fatty acid + 1-acylglycerophosphoserine | endosome | 3.1.1.5 | YALI1_E19263g or YALI1_D10495g or COBRAProtein910 or COBRAProtein913 | -
R1737: LPS phospholipase B | H2O + 1-acylglycerophosphoserine => H+_p+1 + fatty acid + sn-glycero-3-phosphoserine | endosome | 3.1.1.5 | YALI1_E19263g or YALI1_D10495g or COBRAProtein910 or COBRAProtein913 | -
R1739: LPI phospholipase B | H2O + 1-acylglycerophosphoinositol => H+_p+1 + 1-(sn-glycero-3-phospho)-1D-myo-inositol + fatty acid | endosome | 3.1.1.5 | YALI1_E19263g or YALI1_D10495g or COBRAProtein910 or COBRAProtein913 | -
R1743: PC phospholipase D | H2O + phosphatidylcholine => H+_p+1 + choline + phosphatidate | endosome | 3.1.4.4 | YALI1_E22633g | -
R1842: phospholipase D | H2O + phosphatidylcholine => H+_p+1 + choline + phosphatidate | endosome | 3.1.4.4 | YALI1_E22633g | -
R2080: ATP:ethanolamine O-phosphotransferase | ATP + ethanolamine => 2 H+_p+1 + ADP + O-phosphoethanolamine | cytoplasm | 2.7.1.82 | YALI1_B12742g | -
R197: CDP-diacylglycerol synthase | CTP + H+_p+1 + phosphatidate <=> CDP-diacylglycerol + diphosphate | mitochondrial membrane | 2.7.7.41 | YALI1_E17431g | -
R1721: cardiolipin synthase | CDP-diacylglycerol + phosphatidylglycerol => H+_p+1 + CMP + cardiolipin | mitochondrial membrane | 2.7.8.- | YALI1_F31283g | -
R1723: CL phospholipase | H2O + cardiolipin => H+_p+1 + monolysocardiolipin + fatty acid | mitochondrial membrane | - | YALI1_D22083g | -
R1724: MLCL:PC acyltransferase | phosphatidylcholine + monolysocardiolipin <=> 1-acylglycerophosphocholine + cardiolipin | mitochondrial membrane | - | YALI1_C19814g | -
R530: lysophosphatidylcholine acyltransferase | 1-acylglycerophosphocholine + acyl-CoA => phosphatidylcholine + CoA | mitochondrial membrane | 2.3.1.23 | - | -
R1727: lysoPC acyltransferase, mitochondrial membrane | 1-acylglycerophosphocholine + acyl-CoA => phosphatidylcholine + CoA | mitochondrial membrane | - | - | -
R629: phosphatidylserine decarboxylase | H+_p+1 + phosphatidyl-L-serine => CO2 + phosphatidylethanolamine | mitochondrial membrane | 4.1.1.65 | YALI1_D27274g | -
R1836: phosphatidylglycerolphosphate synthase | CDP-diacylglycerol + glycerol 3-phosphate => H+_p+1 + CMP + 3-(3-sn-phosphatidyl)-sn-glycerol 1-phosphate | mitochondrial membrane | 2.7.8.5 | YALI1_E17162g | -
R1722: PGP phosphatase | H2O + 3-(3-sn-phosphatidyl)-sn-glycerol 1-phosphate => phosphate + phosphatidylglycerol | mitochondrial membrane | - | YALI1_A13994g | -
R1742: PG phospholipase C | H2O + phosphatidylglycerol => H+_p+1 + glycerol 3-phosphate + diglyceride | mitochondrial membrane | 3.1.4.2 | YALI1_F11605g | -